Nucleotide salvage pathway in Escherichia coli O25b H4 ST131 str EC958
Subsystem of AGORA2 Escherichia coli O25b H4 ST131 str EC958, a genome-scale metabolic model of Escherichia coli O25b H4 ST131 str EC958, version 2.01. It holds 4 reactions and 4 genes.

1. Adenine Phosphoribosyltransferase, EC 2.4.2.7, 2.4.2.8
   Adenine + 5-Phospho-alpha-D-ribose 1-diphosphate → AMP + Diphosphate  (cytosol)
   Genes: EC958_RS02450
   Rhea 16612; KEGG R00190; MetaNetX MNXR95482

2. Guanine Phosphoribosyltransferase, EC 2.4.2.22, 2.4.2.7, 2.4.2.8
   Guanine + 5-Phospho-alpha-D-ribose 1-diphosphate → GMP + Diphosphate  (cytosol)
   Genes: EC958_RS00710 or EC958_RS01495
   Rhea 25427; KEGG R01229; MetaNetX MNXR100409

3. Hypoxanthine Phosphoribosyltransferase (Hypoxanthine), EC 2.4.2.8
   Hypoxanthine + 5-Phospho-alpha-D-ribose 1-diphosphate → IMP + Diphosphate  (cytosol)
   Genes: EC958_RS00710
   Rhea 17976; KEGG R01132; MetaNetX MNXR100752

4. uracil phosphoribosyltransferase, EC 2.4.2.9
   5-Phospho-alpha-D-ribose 1-diphosphate + uracil → Diphosphate + UMP  (cytosol)
   Genes: unknown gene and EC958_RS14195
   KEGG R00966; MetaNetX MNXR105142